Pathway: Carbon metabolism - Anatilimnocola aquadivae NA78
KEGG pathway aaqd01200
Organism: Anatilimnocola aquadivae NA78
Projected from a reference pathway through KEGG orthologs, so not all of it need apply to this organism.
Only part of this genome's gene assignments is listed here.
Class: Pathway map

Glycine cleavage system (module M00621, partly present):
1. Glycine + Lipoylprotein => [Protein]-S8-aminomethyldihydrolipoyllysine + CO2. Reaction R03425.
2. [Protein]-S8-aminomethyldihydrolipoyllysine + Tetrahydrofolate <=> Dihydrolipoylprotein + 5,10-Methylenetetrahydrofolate + Ammonia (R04125, EC 2.1.2.10). Catalysed by glycine cleavage system T protein (aminomethyltransferase): gcvT (NA78x_002583).
3. Dihydrolipoylprotein => Lipoylprotein. Dihydrolipoylprotein + NAD+ <=> Lipoylprotein + NADH + H+ (R03815, EC 1.8.1.4). Catalysed by dihydrolipoyl dehydrogenase: lpdA (NA78x_006006).
4. From the substrate of step 2: Glycine + Tetrahydrofolate => Ammonia + 5,10-Methylenetetrahydrofolate. Glycine + Tetrahydrofolate + NAD+ <=> 5,10-Methylenetetrahydrofolate + Ammonia + CO2 + NADH + H+ (R01221, EC 1.4.1.27). Catalysed by dihydrolipoyl dehydrogenase: lpdA; glycine cleavage system T protein (aminomethyltransferase): gcvT.

Further reactions:
- Formylmethanofuran => 5-Formyl-5,6,7,8-tetrahydromethanopterin. Formylmethanofuran + 5,6,7,8-Tetrahydromethanopterin <=> Methanofuran + 5-Formyl-5,6,7,8-tetrahydromethanopterin (R03390, EC 2.3.1.101). Catalysed by formylmethanofuran--tetrahydromethanopterin N-formyltransferase: fhcD (NA78x_005142).
- Acetyl phosphate <=> Acetyl-CoA. Acetyl-CoA + Orthophosphate <=> CoA + Acetyl phosphate (R00230, EC 2.3.1.8). Catalysed by putative phosphotransacetylase: pduL (NA78x_004813).
- Pyruvate => Acetyl-CoA. Pyruvate + CoA + NAD+ <=> Acetyl-CoA + CO2 + NADH + H+ (R00209, EC 1.2.1.104). Catalysed by dihydrolipoyl dehydrogenase: lpdA.
- 2-Oxoglutarate => Succinyl-CoA. 2-Oxoglutarate + CoA + NAD+ <=> Succinyl-CoA + CO2 + NADH + H+ (R08549, EC 1.2.1.105). Catalysed by dihydrolipoyl dehydrogenase: lpdA.
- L-Serine => Ammonia + Pyruvate. L-Serine <=> Pyruvate + Ammonia (R00220, EC 4.3.1.19). Catalysed by threonine dehydratase: ilvA (NA78x_001618), ilvA (NA78x_002652).
